Lactobacillus plantarum strain RI-011 (Tjmoutinho/Lactobacillus): Sphingolipid metabolism
Organism: Lactiplantibacillus plantarum
5 reactions and 4 genes.
The model file names no subsystems; reactions are grouped by the subsystem or pathway that their identifiers have in BiGG, VMH, KEGG or MetaCyc, so a group may be only a fragment of its pathway.

1. beta-D-Galactosyl-1,4-beta-D-glucosylceramide galactohydrolase (rxn11567_c), EC 3.2.1.23
   H2O + LacCer ⇌ Galactose + Glucocerebroside  (cytosol)
   Genes: 1590_._360_._peg_._2143

2. beta-D-Galactosyl-1,4-beta-D-glucosylceramide galactohydrolase (rxn02409_c), EC 3.2.1.23
   H2O + LacCer ⇌ beta D-Galactose + Glucocerebroside  (cytosol)
   Genes: 1590_._360_._peg_._2143

3. Sphingomyelin cholinephosphohydrolase (rxn01844_c), EC 3.1.4.12
   H2O + Sphingomyelin ⇌ H+ + Ceramide + Phosphocholine  (cytosol)
   Genes: 1590_._360_._peg_._2205

4. Acylneuraminyl hydrolase (rxn02821_c), EC 3.2.1.18
   Neu5Ac + Cerebroside ⇌ H2O + GM4  (cytosol)
   Genes: 1590_._360_._peg_._2005

5. CDPcholine:sphingosine cholinephosphotransferase (rxn01414_c), EC 2.7.8.10
   CDPcholine + Sphingoid ⇌ CMP + H+ + Sphingosyl-phosphocholine  (cytosol)
   Genes: 1590_._360_._peg_._770